One subsystem of AGORA2 Mycobacterium abscessus 5S 0921, a genome-scale metabolic model of Mycobacterium abscessus 5S 0921, version 2.01: 6 reactions and 13 genes.
Reactions are grouped by the subsystem they have in other AGORA2 strains.

1. 5 carboxy 2 oxohept 3 enedioate decarboxylation, EC 4.1.1.68
   5-Carboxy-2-oxohept-3-enedioate + H+ -> 2-Hydroxyhepta-2-4-dienedioate + CO2  (cytoplasm)
   Genes: HK06_RS08870
   MetaNetX MNXR85217

2. 2-hydroxyhepta-2,4-diene-1,7-dioate isomerase, EC 4.1.1.68
   2-Hydroxyhepta-2-4-dienedioate <-> 2-Oxohept-3-ene-1,7-dioate  (cytoplasm)
   Genes: HK06_RS08870
   MetaNetX MNXR85184

3. Arogenate dehydrogenase (NAD+), EC 1.3.1.43
   L-Arogenate + NAD+ <-> CO2 + NADH + L-tyrosine  (cytoplasm)
   Genes: 1001732.3.131_22.peg
   MetaNetX MNXR7251

4. Arogenate dehydrogenase (NADP+), EC 1.3.1.78
   L-Arogenate + NADP+ <-> CO2 + NADPH + L-tyrosine  (cytoplasm)
   Genes: HK06_RS24755
   MetaNetX MNXR8606

5. Tyrosine Transaminase, EC 2.6.1.1, 2.6.1.5, 2.6.1.57, 2.6.1.9
   2-Oxoglutarate + L-tyrosine <-> 3-(4-hydroxyphenyl)pyruvate + L-glutamate  (cytoplasm)
   Genes: 1001732.3.111_17.peg or 1001732.3.1705_17.peg or 1001732.3.2243_20.peg or 1001732.3.3472_21.peg or 1001732.3.3733_21.peg or 1001732.3.4555_21.peg or 1001732.3.647_21.peg or 1001732.3.672_21.peg or 1001732.3.86_21.peg
   KEGG R00734; MetaNetX MNXR105000

6. Tyramine:Oxygen Oxidoreductase (Deaminating) (Flavin-Containing) (Cytosol), EC 1.4.3.21, 1.4.3.4, 1.4.9.2, 1.4.99.4
   H2O + O2 + Tyramine -> (4-hydroxyphenyl)acetaldehyde + Hydrogen peroxide + Ammonium  (cytoplasm)
   Genes: HK06_RS03790
   KEGG R02382; MetaNetX MNXR104996

Genes: HK06_RS08870, 1001732.3.131_22.peg, HK06_RS24755, HK06_RS03790, 1001732.3.111_17.peg, 1001732.3.1705_17.peg, 1001732.3.2243_20.peg, 1001732.3.3472_21.peg, 1001732.3.3733_21.peg, 1001732.3.4555_21.peg, 1001732.3.647_21.peg, 1001732.3.672_21.peg, 1001732.3.86_21.peg

Subsystem: Tyrosine metabolism